One subsystem of iCN718 strain model 1096996.4, a genome-scale metabolic model of Acinetobacter baumannii strain 1096996.4: 3 reactions and 2 genes.

reaction | equation | compartment | EC | gene rule | PMID
Trehalose-6-phosphate hydrolase | H2O + Alpha,alpha'-Trehalose 6-phosphate -> D-Glucose 6-phosphate + D-Glucose | cytosol | 3.2.1.122, 3.2.1.93 | - | -
Alpha,alpha-trehalose-phosphate synthase (UDP-forming) | D-Glucose 6-phosphate + UDPglucose <-> H+ + Alpha,alpha'-Trehalose 6-phosphate + UDP C9H11N2O12P2 | cytosol | 2.4.1.15 | ABAYE3007 | -
Trehalose-phosphatase | H2O + Alpha,alpha'-Trehalose 6-phosphate -> Phosphate + Trehalose | cytosol | 3.1.3.12 | ABAYE3006 | -

Genes: ABAYE3007, ABAYE3006

Subsystem: Starch and sucrose metabolism